One subsystem of blankName (saracardoso/Metabolic_Models), a genome-scale metabolic model of Homo sapiens: 21 reactions and 78 genes.

- glucosylceramide pool + H2O → ceramide pool + glucose in the lysosome. MAR00787 (EC 3.2.1.45), encoded by GBA1 or SAPCD1.
- dehydroepiandrosterone sulfate + H2O → dehydroepiandrosterone + H+ + sulfate in the cytosol. MAR00794 (EC 3.1.6.2), encoded by STS. Closed in the default model.
- H2O + SM pool → ceramide pool + H+ + phosphocholine in the lysosome. MAR00797 (EC 3.1.4.12), encoded by SMPD3 or SMPD2 or SMPD4 or SMPD1 or ENPP7. Closed in the default model.
- globoside + H2O → globotriaosylceramide + N-acetylgalactosamine in the lysosome. MAR00808 (EC 3.2.1.52), encoded by HEXB or HEXD or HEXA. Closed in the default model.
- globotriaosylceramide + H2O → galactose + LacCer pool in the lysosome. MAR00804 (EC 3.2.1.52), encoded by HEXB or HEXD or HEXA. Closed in the default model.
- GM1 + H2O → galactose + GM2 in the lysosome. MAR00832 (EC 3.2.1.23), encoded by LCT and GLB1L and GLB1 and TMPPE. Closed in the default model.
- GM2 + GM2A → GM2A-GM2 in the lysosome. MAR00835, encoded by GM2A. Closed in the default model.
- GM2A-GM2 + H2O → GM2A + GM3 + N-acetylgalactosamine in the lysosome. MAR00836 (EC 3.2.1.52), encoded by HEXB or HEXD or HEXA. Closed in the default model.
- GM3 + H2O → LacCer pool + N-acetylneuraminate in the lysosome. MAR00826 (EC 3.2.1.18), encoded by NEU2 or NEU3 or NEU4 or NEU1. Closed in the default model.
- H2O + psychosine → galactose + sphingosine in the lysosome. MAR00914 (EC 3.2.1.46), encoded by GALC. PMID 8281145. Closed in the default model.
- ceramide pool + UDP-galactose → D-galactosyl-N-acylsphingosine + H+ + UDP in the cytosol. MAR00919 (EC 2.4.1.45), encoded by UGT8. PMID 9125199, 423891, 423891, 423891, 9125199, 9125199. Closed in the default model.
- D-galactosyl-N-acylsphingosine + UDP-galactose → digalactosylceramide + H+ + UDP in the cytosol. MAR00924 (EC 2.4.1.-), encoded by GLT8D1 or B4GALT7 or PIGV or PIGB or POMGNT1 or B4GALT1 or UGGT2 or GALNTL5 or GALNT7 or B4GALT2 or A4GNT or B4GALT6 or PIGZ or GLT8D2 or B4GALT4 or GCNT7 or STT3A or UGGT1 or B4GALNT3 or PIGM or OGT or GBGT1 or B3GNT7 or B4GALT5 or B4GALT3 or B3GALT2 or B3GALNT2 or POGLUT1 or STT3B or B4GALNT2 or MGAT5B or B3GNT2 or B3GALT1 or FUT9 or POFUT3 or QTGAL or B3GNT4 or B3GNT5 or B3GNT8 or B3GNT3 or FUT7 or B4GALNT4 or B3GALT5 or B3GLCT or ALG1L1P or FUT4 or POFUT4 or B3GNT6 or GLT6D1 or MGAT4D or B3GNT9 or ALG1L2. PMID 7930586, 7930586, 7930586.
- ceramide pool + UDP-galactose → D-galactosyl-N-acylsphingosine + H+ + UDP in the Golgi apparatus. MAR00920 (EC 2.4.1.45), encoded by UGT8. PMID 9125199, 423891, 423891, 423891, 9125199, 9125199. Closed in the default model.
- D-galactosyl-N-acylsphingosine + UDP-galactose → digalactosylceramide + H+ + UDP in the Golgi apparatus. MAR00925 (EC 2.4.1.-), encoded by GLT8D1 or B4GALT7 or PIGV or PIGB or POMGNT1 or B4GALT1 or UGGT2 or GALNTL5 or GALNT7 or B4GALT2 or A4GNT or B4GALT6 or PIGZ or GLT8D2 or B4GALT4 or GCNT7 or STT3A or UGGT1 or B4GALNT3 or PIGM or OGT or GBGT1 or B3GNT7 or B4GALT5 or B4GALT3 or B3GALT2 or B3GALNT2 or POGLUT1 or STT3B or B4GALNT2 or MGAT5B or B3GNT2 or B3GALT1 or FUT9 or POFUT3 or QTGAL or B3GNT4 or B3GNT5 or B3GNT8 or B3GNT3 or FUT7 or B4GALNT4 or B3GALT5 or B3GLCT or ALG1L1P or FUT4 or POFUT4 or B3GNT6 or GLT6D1 or MGAT4D or B3GNT9 or ALG1L2. PMID 7930586, 7930586, 7930586. Closed in the default model.
- ceramide pool + UDP-galactose → D-galactosyl-N-acylsphingosine + H+ + UDP in the endoplasmic reticulum. MAR00921 (EC 2.4.1.45), encoded by UGT8. PMID 9125199, 423891, 423891, 423891, 9125199, 9125199. Closed in the default model.
- glucosylceramide pool + UDP-galactose → H+ + LacCer pool + UDP in the cytosol. MAR00926 (EC 2.4.1.-), encoded by GLT8D1 or B4GALT7 or PIGV or PIGB or POMGNT1 or B4GALT1 or UGGT2 or GALNTL5 or GALNT7 or B4GALT2 or A4GNT or B4GALT6 or PIGZ or GLT8D2 or B4GALT4 or GCNT7 or STT3A or UGGT1 or B4GALNT3 or PIGM or OGT or GBGT1 or B3GNT7 or B4GALT5 or B4GALT3 or B3GALT2 or B3GALNT2 or POGLUT1 or STT3B or B4GALNT2 or MGAT5B or B3GNT2 or B3GALT1 or FUT9 or POFUT3 or QTGAL or B3GNT4 or B3GNT5 or B3GNT8 or B3GNT3 or FUT7 or B4GALNT4 or B3GALT5 or B3GLCT or ALG1L1P or FUT4 or POFUT4 or B3GNT6 or GLT6D1 or MGAT4D or B3GNT9 or ALG1L2. PMID 11172001, 11172001, 11172001. Closed in the default model.
- UDP-galactose + ceramide pool → H+ + UDP + D-galactosyl-N-acylsphingosine in the extracellular. N-Acylsphingosine Galactosyltransferase (EC 2.4.1.47), no gene assigned. PMID 423891, 9125199. Closed in the default model.
- UDP-galactose + ceramide pool → H+ + UDP + D-galactosyl-N-acylsphingosine in the nucleus. N-Acylsphingosine Galactosyltransferase (EC 2.4.1.47), no gene assigned. PMID 423891, 9125199. Closed in the default model.
- H2O + sulfatide → D-galactosyl-N-acylsphingosine + H+ + sulfate in the lysosome. MAR00790 (EC 3.1.6.8), encoded by ARSD or ARSA or ARSL. Closed in the default model.
- D-galactosyl-N-acylsphingosine + PAPS → H+ + PAP + sulfatide in the lysosome. MAR00792 (EC 2.8.2.11), encoded by GAL3ST1. Closed in the default model.
- D-galactosyl-N-acylsphingosine + H2O → ceramide pool + glucose in the lysosome. MAR00793 (EC 3.2.1.46), encoded by GALC. Closed in the default model.

Subsystem: Glycosphingolipid metabolism